GCF_022693625.1 (pascalaldo/bigg_models_data): Membrane Lipid Metabolism
Organism: an organism or community that the file does not name
6 reactions and 11 genes.
The model file names no subsystems; reactions are grouped by the subsystem or pathway that their identifiers have in BiGG, VMH, KEGG or MetaCyc, so a group may be only a fragment of its pathway.

1. Acetyl-CoA C-acetyltransferase, EC 2.3.1.9
   2 Acetyl-CoA <-> Acetoacetyl-CoA + CoA  (cytosol)
   Genes: CLOINNGCF_022693625_14015 or CLOINNGCF_022693625_14020
   Rhea 21036, 21037; KEGG R00238; MetaNetX MNXR95194

2. Acetyl-CoA carboxylase, EC 6.4.1.2
   Acetyl-CoA + ATP + Bicarbonate -> ADP + H+ + Malonyl CoA + Phosphate  (cytosol)
   Genes: CLOINNGCF_022693625_08690 or CLOINNGCF_022693625_08695 or (CLOINNGCF_022693625_08680 and CLOINNGCF_022693625_08685) or (CLOINNGCF_022693625_08680 and CLOINNGCF_022693625_08690) or (CLOINNGCF_022693625_08680 and CLOINNGCF_022693625_08695) or (CLOINNGCF_022693625_08685 and CLOINNGCF_022693625_08690 and CLOINNGCF_022693625_08695) or (CLOINNGCF_022693625_08680 and CLOINNGCF_022693625_08685 and CLOINNGCF_022693625_08690 and CLOINNGCF_022693625_08695) or (CLOINNGCF_022693625_08680 and CLOINNGCF_022693625_08685 and CLOINNGCF_022693625_08690 and CLOINNGCF_022693625_17555) or (CLOINNGCF_022693625_08685 and CLOINNGCF_022693625_08690 and CLOINNGCF_022693625_08695 and CLOINNGCF_022693625_17555)
   Rhea 11308, 11309; KEGG R00742; MetaNetX MNXR95219

3. Acyl-CoA dehydrogenase (tetradecanoyl-CoA), EC 1.3.3.6, 1.3.8.7, 1.3.8.8, 1.3.8.9, 1.3.99.-, 1.3.99.3
   FAD + Tetradecanoyl-CoA (n-C14:0CoA) <-> FADH2 + Trans-Tetradec-2-enoyl-CoA  (cytosol)
   Rhea 28358, 28359; KEGG R03990; MetaNetX MNXR95300

4. 3-hydroxyacyl-CoA dehydrogenase (acetoacetyl-CoA), EC 1.1.1.35
   (S)-3-Hydroxybutanoyl-CoA + NAD+ -> Acetoacetyl-CoA + H+ + NADH  (cytosol)
   Genes: CLOINNGCF_022693625_13995
   Rhea 30799, 30800; KEGG R01975; MetaNetX MNXR100541

5. Acyl-CoA dehydrogenase (butanoyl-CoA), EC 1.3.3.6, 1.3.8.1, 1.3.8.7, 1.3.99.-, 1.3.99.3
   Butanoyl-CoA + FAD -> Crotonoyl-CoA + FADH2  (cytosol)
   Rhea 24004, 24005; KEGG R01175; MetaNetX MNXR95302

6. Acyl-CoA dehydrogenase (butanoyl-CoA)
   Crotonoyl-CoA + FADH2 -> Butanoyl-CoA + FAD  (cytosol)
   Genes: CLOINNGCF_022693625_14000 or CLOINNGCF_022693625_14005 or CLOINNGCF_022693625_14010

Genes: CLOINNGCF_022693625_14015, CLOINNGCF_022693625_14020, CLOINNGCF_022693625_08690, CLOINNGCF_022693625_08695, CLOINNGCF_022693625_08680, CLOINNGCF_022693625_08685, CLOINNGCF_022693625_17555, CLOINNGCF_022693625_14000, CLOINNGCF_022693625_14005, CLOINNGCF_022693625_14010, CLOINNGCF_022693625_13995